Model exported by TranSyT software (ecunha1996/transyt_paper): Transport (part 10 of 16)
Organism: Pseudomonas aeruginosa PAO1
3493 reactions and 406 genes.
The model file names no subsystems; reactions are grouped by the subsystem or pathway that their identifiers have in BiGG, VMH, KEGG or MetaCyc, so a group may be only a fragment of its pathway.

1997. TI3000907
   Water [internal] + narbomycin [internal] + Adenosine 5'-triphosphate [internal] -> narbomycin [external] + adenosine 5'-diphosphate [internal] + Phosphoric acid [internal]
   Genes: msbA [PA4997]

1998. TI3000906
   Water [internal] + Adenosine 5'-triphosphate [internal] + Ciprofloxacin [internal] -> adenosine 5'-diphosphate [internal] + Phosphoric acid [internal] + Ciprofloxacin [external]
   Genes: (msbA [PA4997] and PA1113) or (PA1877 and PA1875 and PA1876)

1999. TI3000905
   Water [internal] + Adenosine 5'-triphosphate [internal] + Neocarzinostatin chromophore [internal] -> Neocarzinostatin chromophore [external] + adenosine 5'-diphosphate [internal] + Phosphoric acid [internal]
   Genes: msbA [PA4997]

2000. TR0009058
   Sucralose [internal] <-> Sucralose [external]
   Genes: oprB [PA3186] or PA2291

2001. TI3000909
   Water [internal] + Adenosine 5'-triphosphate [internal] + uk 63598 [internal] -> adenosine 5'-diphosphate [internal] + Phosphoric acid [internal] + uk 63598 [external]
   Genes: msbA [PA4997]

2002. TI2019206
   Ecteinascidin 743 [internal] + H+ [external] -> Ecteinascidin 743 [external] + H+ [internal]
   Genes: mexD [PA4598] and mexA [PA0425]

2003. TO1019610
   4-Carboxy-2-hydroxy-6-methoxy-6-oxohexa-2,4-dienoate [external] + H+ [external] -> 4-Carboxy-2-hydroxy-6-methoxy-6-oxohexa-2,4-dienoate [internal] + H+ [internal]
   Genes: pcaT [PA0229]

2004. TI2004194
   amoxicillin [internal] + H+ [external] -> amoxicillin [external] + H+ [internal]
   Genes: mexD [PA4598] and mexA [PA0425]

2005. TI2004199
   Azithromycin [internal] + H+ [external] -> Azithromycin [external] + H+ [internal]
   Genes: (PA2528 and PA2527 and PA2526 and PA2525) or (oprM [PA0427] and PA2019 and PA2018) or (PA3523 and PA3522 and PA3521) or (mexD [PA4598] and mexA [PA0425]) or PA1436 or PA0158 or PA3676 or PA4375

2006. TI3000925
   Water [internal] + Clarithromycin [internal] + Adenosine 5'-triphosphate [internal] -> adenosine 5'-diphosphate [internal] + Phosphoric acid [internal] + Clarithromycin [external]
   Genes: msbA [PA4997]

2007. TI3000923
   Water [internal] + Adenosine 5'-triphosphate [internal] + landomycin a [internal] -> landomycin a [external] + adenosine 5'-diphosphate [internal] + Phosphoric acid [internal]
   Genes: msbA [PA4997]

2008. TI3000928
   Water [internal] + Adenosine 5'-triphosphate [internal] + roxithromycin [internal] -> roxithromycin [external] + adenosine 5'-diphosphate [internal] + Phosphoric acid [internal]
   Genes: msbA [PA4997]

2009. TI3000927
   Water [internal] + Adenosine 5'-triphosphate [internal] + mycinamicin vii [internal] -> mycinamicin vii [external] + adenosine 5'-diphosphate [internal] + Phosphoric acid [internal]
   Genes: msbA [PA4997]

2010. TI3000922
   Water [internal] + Adenosine 5'-triphosphate [internal] + Troleandomycin [internal] -> Troleandomycin [external] + adenosine 5'-diphosphate [internal] + Phosphoric acid [internal]
   Genes: msbA [PA4997]

2011. TI3000921
   Water [internal] + bambermycin [internal] + Adenosine 5'-triphosphate [internal] -> bambermycin [external] + adenosine 5'-diphosphate [internal] + Phosphoric acid [internal]
   Genes: msbA [PA4997]

2012. TR0003732
   udp-n-acetyl-2-amino-2-deoxy-d-mannuronate [external] <-> udp-n-acetyl-2-amino-2-deoxy-d-mannuronate [internal]
   Genes: oprB [PA3186] or PA2291

2013. TR0003738
   1-deoxy-d-xylulose [external] <-> 1-deoxy-d-xylulose [internal]
   Genes: oprB [PA3186] or PA2291

2014. TI3000914
   Water [internal] + Megalomicin C2 [internal] + Adenosine 5'-triphosphate [internal] -> Megalomicin C2 [external] + adenosine 5'-diphosphate [internal] + Phosphoric acid [internal]
   Genes: msbA [PA4997]

2015. TI3000913
   Water [internal] + Adenosine 5'-triphosphate [internal] + Hygromycin A [internal] -> adenosine 5'-diphosphate [internal] + Phosphoric acid [internal] + Hygromycin A [external]
   Genes: msbA [PA4997]

2016. TI3000912
   Water [internal] + 10-deoxymethymycin [internal] + Adenosine 5'-triphosphate [internal] -> 10-deoxymethymycin [external] + adenosine 5'-diphosphate [internal] + Phosphoric acid [internal]
   Genes: msbA [PA4997]

2017. TI3000918
   Water [internal] + Adenosine 5'-triphosphate [internal] + mupirocin [internal] -> adenosine 5'-diphosphate [internal] + Phosphoric acid [internal] + mupirocin [external]
   Genes: msbA [PA4997]

2018. TI3000917
   Water [internal] + Adenosine 5'-triphosphate [internal] + 2-acetamidofluorene [internal] -> 2-acetamidofluorene [external] + adenosine 5'-diphosphate [internal] + Phosphoric acid [internal]
   Genes: msbA [PA4997]

2019. TI3000911
   Water [internal] + megalomicin c1 [internal] + Adenosine 5'-triphosphate [internal] -> megalomicin c1 [external] + adenosine 5'-diphosphate [internal] + Phosphoric acid [internal]
   Genes: msbA [PA4997]

2020. TI3000910
   Water [internal] + Rifamycin B [internal] + Adenosine 5'-triphosphate [internal] -> Rifamycin B [external] + adenosine 5'-diphosphate [internal] + Phosphoric acid [internal]
   Genes: msbA [PA4997]

2021. TR0003720
   Cellopentaose [external] <-> Cellopentaose [internal]
   Genes: ndvB [PA1163] or oprB [PA3186] or PA2291

2022. TR0003721
   cellotriose [internal] <-> cellotriose [external]
   Genes: ndvB [PA1163] or oprB [PA3186] or PA2291

2023. TR0000691
   UDP-beta-L-arabinopyranose [external] <-> UDP-beta-L-arabinopyranose [internal]
   Genes: oprB [PA3186] or PA2291

2024. TI3000945
   Water [internal] + Adenosine 5'-triphosphate [internal] + rifampicin [internal] -> rifampicin [external] + adenosine 5'-diphosphate [internal] + Phosphoric acid [internal]
   Genes: msbA [PA4997]

2025. TI3000940
   Water [internal] + Adenosine 5'-triphosphate [internal] + nystatin [internal] -> adenosine 5'-diphosphate [internal] + Phosphoric acid [internal] + nystatin [external]
   Genes: msbA [PA4997]

2026. TI2006718
   pinobanksin [internal] + H+ [external] -> pinobanksin [external] + H+ [internal]
   Genes: PA2835 or PA1236 or PA3137

2027. TI2006719
   Pinocembrin [internal] + H+ [external] -> H+ [internal] + Pinocembrin [external]
   Genes: PA2835 or PA1236 or PA3137

2028. TR0001133
   stachyose [external] <-> stachyose [internal]
   Genes: oprB [PA3186] or PA2291

2029. TR0002467
   2-Dehydro-3-deoxy-L-rhamnonate [external] <-> 2-Dehydro-3-deoxy-L-rhamnonate [internal]
   Genes: oprB [PA3186] or PA2291

2030. TR0002464
   1f-alpha-d-galactosylraffinose [external] <-> 1f-alpha-d-galactosylraffinose [internal]
   Genes: oprB [PA3186] or PA2291

2031. TI2001034
   toluol [internal] + H+ [external] -> toluol [external] + H+ [internal]
   Genes: oprM [PA0427] and mexA [PA0425] and mexB [PA0426]

2032. TI2001036
   tylosin [internal] + H+ [external] -> tylosin [external] + H+ [internal]
   Genes: (PA2528 and PA2527 and PA2526 and PA2525) or (oprM [PA0427] and PA2019 and PA2018) or (PA3523 and PA3522 and PA3521) or (mexD [PA4598] and mexA [PA0425]) or PA1436 or PA0158 or PA3676 or PA4375

2033. TI3000936
   Water [internal] + 4,4'-Dihydroxy-2,2-diphenylbutane [internal] + Adenosine 5'-triphosphate [internal] -> 4,4'-Dihydroxy-2,2-diphenylbutane [external] + adenosine 5'-diphosphate [internal] + Phosphoric acid [internal]
   Genes: msbA [PA4997]

2034. TI3000935
   Water [internal] + Sirolimus [internal] + Adenosine 5'-triphosphate [internal] -> Sirolimus [external] + adenosine 5'-diphosphate [internal] + Phosphoric acid [internal]
   Genes: msbA [PA4997]

2035. TI2001038
   Apigenin 8-C-glucoside [internal] + H+ [external] -> Apigenin 8-C-glucoside [external] + H+ [internal]
   Genes: PA2835 or PA1236 or PA3137

2036. TI3000939
   Water [internal] + teicoplanin [internal] + Adenosine 5'-triphosphate [internal] -> teicoplanin [external] + adenosine 5'-diphosphate [internal] + Phosphoric acid [internal]
   Genes: msbA [PA4997]

2037. TI2006724
   5,7,4'-trihydroxy-6-prenylflavanone [internal] + H+ [external] -> 5,7,4'-trihydroxy-6-prenylflavanone [external] + H+ [internal]
   Genes: PA2835 or PA1236 or PA3137

2038. TI2006725
   (2S)-Sakuranetin [internal] + H+ [external] -> H+ [internal] + (2S)-Sakuranetin [external]
   Genes: (mexD [PA4598] and mexA [PA0425]) or PA2835 or PA1236 or PA3137

2039. TI3000931
   Water [internal] + Bleomycin B2 [internal] + Adenosine 5'-triphosphate [internal] -> Bleomycin B2 [external] + adenosine 5'-diphosphate [internal] + Phosphoric acid [internal]
   Genes: msbA [PA4997]

2040. TI3000930
   Water [internal] + Adenosine 5'-triphosphate [internal] + mycinamicin iv [internal] -> mycinamicin iv [external] + adenosine 5'-diphosphate [internal] + Phosphoric acid [internal]
   Genes: msbA [PA4997]

2041. TR0001121
   phaseolunatin [external] <-> phaseolunatin [internal]
   Genes: oprB [PA3186] or PA2291

2042. TR0001125
   NDP-hexose [internal] <-> NDP-hexose [external]
   Genes: oprB [PA3186] or PA2291

2043. TI2005401
   indole-3-carbaldehyde [internal] + H+ [external] -> indole-3-carbaldehyde [external] + H+ [internal]
   Genes: (mexD [PA4598] and mexA [PA0425]) or PA2835 or PA1236 or PA3137

2044. TI2001047
   5,7,4'-trihydroxyflavone [internal] + H+ [external] -> 5,7,4'-trihydroxyflavone [external] + H+ [internal]
   Genes: PA2835 or PA1236 or PA3137

2045. TO0003724
   ferrichrome [external] -> ferrichrome [internal]
   Genes: femA [PA1910]

2046. TR0002459
   (-)-Menthyl O-beta-D-glucoside [internal] <-> (-)-Menthyl O-beta-D-glucoside [external]
   Genes: oprB [PA3186] or PA2291

2047. TI2002371
   H+ [external] + D-Tagatose 1,6-bisphosphate [internal] -> H+ [internal] + D-Tagatose 1,6-bisphosphate [external]
   Genes: glpT [PA5235]

2048. TI3000962
   Water [internal] + neomethymycin [internal] + Adenosine 5'-triphosphate [internal] -> neomethymycin [external] + adenosine 5'-diphosphate [internal] + Phosphoric acid [internal]
   Genes: msbA [PA4997]

2049. TI3000960
   Water [internal] + (3-(Acetylhydroxyamino)propyl)phosphonic acid [internal] + Adenosine 5'-triphosphate [internal] -> (3-(Acetylhydroxyamino)propyl)phosphonic acid [external] + adenosine 5'-diphosphate [internal] + Phosphoric acid [internal]
   Genes: msbA [PA4997]

2050. TI3000963
   Water [internal] + Adenosine 5'-triphosphate [internal] + Bleomycin A2 [internal] -> adenosine 5'-diphosphate [internal] + Bleomycin A2 [external] + Phosphoric acid [internal]
   Genes: msbA [PA4997]

2051. TR0002446
   DKH [external] <-> DKH [internal]
   Genes: oprB [PA3186] or PA2291

2052. TI3000958
   Water [internal] + aureothin [internal] + Adenosine 5'-triphosphate [internal] -> aureothin [external] + adenosine 5'-diphosphate [internal] + Phosphoric acid [internal]
   Genes: msbA [PA4997]

2053. TI3000957
   Water [internal] + Adenosine 5'-triphosphate [internal] + o-phosphoviomycin [internal] -> adenosine 5'-diphosphate [internal] + Phosphoric acid [internal] + o-phosphoviomycin [external]
   Genes: msbA [PA4997]

2054. TI3000956
   Water [internal] + immunomycin [internal] + Adenosine 5'-triphosphate [internal] -> immunomycin [external] + adenosine 5'-diphosphate [internal] + Phosphoric acid [internal]
   Genes: msbA [PA4997]

2055. TI3000951
   Water [internal] + Adenosine 5'-triphosphate [internal] + chlorobiphenyl-vancomycin [internal] -> adenosine 5'-diphosphate [internal] + Phosphoric acid [internal] + chlorobiphenyl-vancomycin [external]
   Genes: msbA [PA4997]

2056. TO1024298
   (3S)-11-cis-3-Hydroxyretinal [external] + H+ [external] -> (3S)-11-cis-3-Hydroxyretinal [internal] + H+ [internal]
   Genes: PA1419

2057. TI3000984
   Water [internal] + Adenosine 5'-triphosphate [internal] + griseofulvin [internal] -> adenosine 5'-diphosphate [internal] + Phosphoric acid [internal] + griseofulvin [external]
   Genes: msbA [PA4997]

2058. TI3000983
   Water [internal] + Adenosine 5'-triphosphate [internal] + cerulenin [internal] -> cerulenin [external] + adenosine 5'-diphosphate [internal] + Phosphoric acid [internal]
   Genes: msbA [PA4997]

2059. TI3000988
   Water [internal] + Adenosine 5'-triphosphate [internal] + 2,2-Bis(4-Hydroxyphenyl)propane [internal] -> adenosine 5'-diphosphate [internal] + Phosphoric acid [internal] + 2,2-Bis(4-Hydroxyphenyl)propane [external]
   Genes: msbA [PA4997]

2060. TI3000987
   Water [internal] + aclacinomycin a [internal] + Adenosine 5'-triphosphate [internal] -> adenosine 5'-diphosphate [internal] + Phosphoric acid [internal] + aclacinomycin a [external]
   Genes: msbA [PA4997]

2061. TI3000986
   Water [internal] + l-oleandrosyl-oleandolide [internal] + Adenosine 5'-triphosphate [internal] -> l-oleandrosyl-oleandolide [external] + adenosine 5'-diphosphate [internal] + Phosphoric acid [internal]
   Genes: msbA [PA4997]

2062. TI2001071
   rhamnolutein [internal] + H+ [external] -> rhamnolutein [external] + H+ [internal]
   Genes: mexF [PA2494] or mexD [PA4598] or PA2835 or mexB [PA0426] or PA2018 or PA1236 or PA3522 or PA3137

2063. TR0014484
   ndp-alpha-d-glucose [external] <-> ndp-alpha-d-glucose [internal]
   Genes: oprB [PA3186] or PA2291

2064. TI3000973
   Water [internal] + Asukamycin [internal] + Adenosine 5'-triphosphate [internal] -> Asukamycin [external] + adenosine 5'-diphosphate [internal] + Phosphoric acid [internal]
   Genes: msbA [PA4997]

2065. TI3000977
   Water [internal] + avermectin b1b [internal] + Adenosine 5'-triphosphate [internal] -> avermectin b1b [external] + adenosine 5'-diphosphate [internal] + Phosphoric acid [internal]
   Genes: msbA [PA4997]

2066. TI3000974
   Water [internal] + Adenosine 5'-triphosphate [internal] + mycinamicin v [internal] -> mycinamicin v [external] + adenosine 5'-diphosphate [internal] + Phosphoric acid [internal]
   Genes: msbA [PA4997]

2067. TI2001080
   stearate [internal] + H+ [external] -> H+ [internal] + stearate [external]
   Genes: oprM [PA0427] and mexA [PA0425] and mexB [PA0426]

2068. TZ5900018
   Adenosine 5'-triphosphate [internal] + CoA-SH [internal] + stearate [external] -> diphosphate [internal] + Stearyl coenzyme A [internal] + 5'-AMP [internal]
   Genes: PA2557 or atuH [PA2893] or fadD2 [PA3300] or fadD1 [PA3299]

2069. TR0001164
   d-rhamnose [external] <-> d-rhamnose [internal]
   Genes: oprB [PA3186] or PA2291

2070. TI3000980
   Water [internal] + Actinomycin D [internal] + Adenosine 5'-triphosphate [internal] -> Actinomycin D [external] + adenosine 5'-diphosphate [internal] + Phosphoric acid [internal]
   Genes: msbA [PA4997]

2071. TO1000281
   4-Aminobutanoic acid [external] + H+ [external] -> H+ [internal] + 4-Aminobutanoic acid [internal]
   Genes: gabP [PA0129] or PA2079

2072. TO3000292
   Water [internal] + D-Mannitol [external] + Adenosine 5'-triphosphate [internal] -> D-Mannitol [internal] + adenosine 5'-diphosphate [internal] + Phosphoric acid [internal]
   Genes: PA2341 and PA2340 and PA2339 and PA2338

2073. TO1016654
   Propane-1,2,3-tricarboxylate [external] + H+ [external] -> H+ [internal] + Propane-1,2,3-tricarboxylate [internal]
   Genes: PA0703 or citA [PA5476]

2074. TR0002486
   Glycoprotein phospho-D-mannose [external] <-> Glycoprotein phospho-D-mannose [internal]
   Genes: oprB [PA3186] or PA2291

2075. TR0001157
   N,N'-Diacetylchitobiose [internal] <-> N,N'-Diacetylchitobiose [external]
   Genes: ndvB [PA1163] or oprB [PA3186] or PA2291

2076. TZ4900017
   Phosphoenolpyruvic acid [internal] + N,N'-Diacetylchitobiose [external] -> 2-Oxopropanoic acid [internal] + N,N'-Diacetylchitobiose 6'-phosphate [internal]
   Genes: PA3761 and PA4466 and fruI [PA3562]

2077. TI2001052
   benzylideneacetophenone [internal] + H+ [external] -> H+ [internal] + benzylideneacetophenone [external]
   Genes: PA2835 or PA1236 or PA3137

2078. TI3000995
   Water [internal] + Adenosine 5'-triphosphate [internal] + Zwittermicin A [internal] -> Zwittermicin A [external] + adenosine 5'-diphosphate [internal] + Phosphoric acid [internal]
   Genes: msbA [PA4997]

2079. TO3000289
   Water [internal] + Adenosine 5'-triphosphate [internal] + Carubinose [external] -> Carubinose [internal] + adenosine 5'-diphosphate [internal] + Phosphoric acid [internal]
   Genes: PA3188 and PA3187 and PA3190 and PA3189

2080. TI3000994
   Water [internal] + Adenosine 5'-triphosphate [internal] + triclosan [internal] -> adenosine 5'-diphosphate [internal] + Phosphoric acid [internal] + triclosan [external]
   Genes: msbA [PA4997]

2081. TI3000993
   Water [internal] + Adenosine 5'-triphosphate [internal] + Linezolid [internal] -> adenosine 5'-diphosphate [internal] + Phosphoric acid [internal] + Linezolid [external]
   Genes: msbA [PA4997]

2082. TI3000999
   Water [internal] + puromycin [internal] + Adenosine 5'-triphosphate [internal] -> puromycin [external] + adenosine 5'-diphosphate [internal] + Phosphoric acid [internal]
   Genes: msbA [PA4997]

2083. TR0001140
   udp-d-apiose [external] <-> udp-d-apiose [internal]
   Genes: oprB [PA3186] or PA2291

2084. TI3000997
   Water [internal] + Adenosine 5'-triphosphate [internal] + Amphotericin B [internal] -> adenosine 5'-diphosphate [internal] + Phosphoric acid [internal] + Amphotericin B [external]
   Genes: msbA [PA4997]

2085. TI3000996
   Water [internal] + Adenosine 5'-triphosphate [internal] + fusidic acid [internal] -> adenosine 5'-diphosphate [internal] + Phosphoric acid [internal] + fusidic acid [external]
   Genes: msbA [PA4997]

2086. TR0001144
   Xylobiose [internal] <-> Xylobiose [external]
   Genes: oprB [PA3186] or PA2291

2087. TI2001060
   flavonol [internal] + H+ [external] -> H+ [internal] + flavonol [external]
   Genes: PA2835 or PA1236 or PA3137

2088. TR0002474
   Isolychnose [external] <-> Isolychnose [internal]
   Genes: oprB [PA3186] or PA2291

2089. TI2000576
   phloretin [internal] + H+ [external] -> phloretin [external] + H+ [internal]
   Genes: PA2835 or PA1236 or PA3137

2090. TI2011233
   2,7,4'-Trihydroxyisoflavanone [internal] + H+ [external] -> 2,7,4'-Trihydroxyisoflavanone [external] + H+ [internal]
   Genes: PA2835 or PA1236 or PA3137

2091. TI2011240
   flavonol 7-o-beta-d-glucoside [internal] + H+ [external] -> flavonol 7-o-beta-d-glucoside [external] + H+ [internal]
   Genes: PA2835 or PA1236 or PA3137

2092. TI2011241
   flavonol 3-o-beta-d-glucosyl-(1->2)-beta-d-glucoside [internal] + H+ [external] -> flavonol 3-o-beta-d-glucosyl-(1->2)-beta-d-glucoside [external] + H+ [internal]
   Genes: PA2835 or PA1236 or PA3137

2093. TI2011236
   dihydroflavonol [internal] + H+ [external] -> dihydroflavonol [external] + H+ [internal]
   Genes: PA2835 or PA1236 or PA3137

2094. TI2011239
   Flavanone 7-O-alpha-L-rhamnosyl-(1->2)-beta-D-glucoside [internal] + H+ [external] -> Flavanone 7-O-alpha-L-rhamnosyl-(1->2)-beta-D-glucoside [external] + H+ [internal]
   Genes: PA2835 or PA1236 or PA3137

2095. TR0001192
   alpha-1,6-mannobiose [internal] <-> alpha-1,6-mannobiose [external]
   Genes: oprB [PA3186] or PA2291

2096. TI2011204
   2',3,4,4',6'-pentahydroxychalcone [internal] + H+ [external] -> 2',3,4,4',6'-pentahydroxychalcone [external] + H+ [internal]
   Genes: PA2835 or PA1236 or PA3137

2097. TR0001184
   L-Fructose [external] <-> L-Fructose [internal]
   Genes: oprB [PA3186] or PA2291

2098. TO1000263
   Pyridoxol [external] + H+ [external] -> H+ [internal] + Pyridoxol [internal]
   Genes: PA1419

2099. TR0001186
   l-fuculose [external] <-> l-fuculose [internal]
   Genes: oprB [PA3186] or PA2291

2100. TI2011219
   Anthocyanin [internal] + H+ [external] -> Anthocyanin [external] + H+ [internal]
   Genes: PA2835 or PA1236 or PA3137

2101. TR0014494
   n-acetyl-beta-d-galactosaminyl-(1->4)-beta-d-glucuronosylproteoglycan [external] <-> n-acetyl-beta-d-galactosaminyl-(1->4)-beta-d-glucuronosylproteoglycan [internal]
   Genes: oprB [PA3186] or PA2291

2102. TI2000570
   2,3-dihydroflavone [internal] + H+ [external] -> 2,3-dihydroflavone [external] + H+ [internal]
   Genes: PA2835 or PA1236 or PA3137

2103. TO1000266
   (R)-Carnitine [external] + H+ [external] -> (R)-Carnitine [internal] + H+ [internal]
   Genes: PA1419

2104. TR0014493
   beta-d-glucuronosyl-(1->4)-n-acetyl-alpha-d-glucosaminyl-(1->4)-beta-d-glucuronosylproteoglycan [external] <-> beta-d-glucuronosyl-(1->4)-n-acetyl-alpha-d-glucosaminyl-(1->4)-beta-d-glucuronosylproteoglycan [internal]
   Genes: oprB [PA3186] or PA2291

2105. TI3000111
   Water [internal] + Tolbutamide [internal] + Adenosine 5'-triphosphate [internal] -> Tolbutamide [external] + adenosine 5'-diphosphate [internal] + Phosphoric acid [internal]
   Genes: (msbA [PA4997] and PA1113) or PA0860

2106. TI3000110
   Water [internal] + Adenosine 5'-triphosphate [internal] + Ritonavir [internal] -> adenosine 5'-diphosphate [internal] + Phosphoric acid [internal] + Ritonavir [external]
   Genes: (msbA [PA4997] and PA1113) or PA0860

2107. TO1000218
   3-Pyridinecarboxylic acid [external] + H+ [external] -> 3-Pyridinecarboxylic acid [internal] + H+ [internal]
   Genes: PA1419

2108. TO1000215
   Pyridoxal [external] + H+ [external] -> H+ [internal] + Pyridoxal [internal]
   Genes: PA1419

2109. TO1000216
   chorismic acid [external] + H+ [external] -> chorismic acid [internal] + H+ [internal]
   Genes: pcaT [PA0229]

2110. TI2015640
   tridecanoic acid [internal] + H+ [external] -> H+ [internal] + tridecanoic acid [external]
   Genes: oprM [PA0427] and mexA [PA0425] and mexB [PA0426]

2111. TO0002434
   1-oleoyl-sn-glycero-3-phosphocholine [external] -> 1-oleoyl-sn-glycero-3-phosphocholine [internal]
   Genes: PA3267

2112. TO1000201
   10-Formyltetrahydrofolate [external] + H+ [external] -> H+ [internal] + 10-Formyltetrahydrofolate [internal]
   Genes: PA1419

2113. TI2000597
   pentanoic acid [internal] + H+ [external] -> pentanoic acid [external] + H+ [internal]
   Genes: oprM [PA0427] and mexA [PA0425] and mexB [PA0426]

2114. TI2000599
   Salicylate [internal] + H+ [external] -> H+ [internal] + Salicylate [external]
   Genes: PA2835 or PA1236 or PA3137

2115. TI2011250
   (2R,3R)-Flavan-3-ol [internal] + H+ [external] -> H+ [internal] + (2R,3R)-Flavan-3-ol [external]
   Genes: PA2835 or PA1236 or PA3137

2116. TI2015608
   heptanoic acid [internal] + H+ [external] -> H+ [internal] + heptanoic acid [external]
   Genes: oprM [PA0427] and mexA [PA0425] and mexB [PA0426]

2117. TI2004960
   Sirolimus [internal] + H+ [external] -> Sirolimus [external] + H+ [internal]
   Genes: mexD [PA4598] and mexA [PA0425]

2118. TO0003734
   Acetamide [external] -> Acetamide [internal]
   Genes: PA3362

2119. TO1001567
   (R)-Allantoin [external] + H+ [external] -> H+ [internal] + (R)-Allantoin [internal]
   Genes: PA0443 or PA0476

2120. TI3000115
   Water [internal] + Adenosine 5'-triphosphate [internal] + fluvoxamine [internal] -> fluvoxamine [external] + adenosine 5'-diphosphate [internal] + Phosphoric acid [internal]
   Genes: (msbA [PA4997] and PA1113) or PA0860

2121. TI3000114
   Water [internal] + Adenosine 5'-triphosphate [internal] + nifedipine [internal] -> nifedipine [external] + adenosine 5'-diphosphate [internal] + Phosphoric acid [internal]
   Genes: (msbA [PA4997] and PA1113) or PA0860

2122. TI3000113
   Water [internal] + Diaphenylsulfone [internal] + Adenosine 5'-triphosphate [internal] -> Diaphenylsulfone [external] + adenosine 5'-diphosphate [internal] + Phosphoric acid [internal]
   Genes: (msbA [PA4997] and PA1113) or PA0860

2123. TI2015622
   n-Pentadecanoic acid [internal] + H+ [external] -> n-Pentadecanoic acid [external] + H+ [internal]
   Genes: oprM [PA0427] and mexA [PA0425] and mexB [PA0426]

2124. TI3000112
   Water [internal] + Adenosine 5'-triphosphate [internal] + Benazepril [internal] -> adenosine 5'-diphosphate [internal] + Phosphoric acid [internal] + Benazepril [external]
   Genes: (msbA [PA4997] and PA1113) or PA0860

2125. TI2011265
   7-Methoxyisoflavone [internal] + H+ [external] -> H+ [internal] + 7-Methoxyisoflavone [external]
   Genes: PA2835 or PA1236 or PA3137

2126. TI3000118
   Water [internal] + Bacitracin [internal] + Adenosine 5'-triphosphate [internal] -> Bacitracin [external] + adenosine 5'-diphosphate [internal] + Phosphoric acid [internal]
   Genes: msbA [PA4997]

2127. TI3000117
   Water [internal] + Adenosine 5'-triphosphate [internal] + diclofenac [internal] -> diclofenac [external] + adenosine 5'-diphosphate [internal] + Phosphoric acid [internal]
   Genes: (msbA [PA4997] and PA1113) or PA0860

2128. TI2011264
   7-Hydroxyisoflavone [internal] + H+ [external] -> H+ [internal] + 7-Hydroxyisoflavone [external]
   Genes: PA2835 or PA1236 or PA3137

2129. TI3000116
   Water [internal] + midazolam [internal] + Adenosine 5'-triphosphate [internal] -> midazolam [external] + adenosine 5'-diphosphate [internal] + Phosphoric acid [internal]
   Genes: (msbA [PA4997] and PA1113) or PA0860

2130. TO1000220
   Lactoflavin [external] + H+ [external] -> Lactoflavin [internal] + H+ [internal]
   Genes: PA1419

2131. TI2011258
   3',5'-Dihydroxyflavanone [internal] + H+ [external] -> H+ [internal] + 3',5'-Dihydroxyflavanone [external]
   Genes: PA2835 or PA1236 or PA3137

2132. TI2003641
   6-Hydroxyhexanoate [internal] + H+ [external] -> H+ [internal] + 6-Hydroxyhexanoate [external]
   Genes: oprM [PA0427] and mexA [PA0425] and mexB [PA0426]

2133. TZ5900036
   CoA-SH [internal] + Adenosine 5'-triphosphate [internal] + 6-Hydroxyhexanoate [external] -> diphosphate [internal] + (S)-3-Hydroxyhexanoyl-CoA [internal] + 5'-AMP [internal]
   Genes: PA2557 or atuH [PA2893] or fadD2 [PA3300] or fadD1 [PA3299]

2134. TO1000223
   (R)-Glycerate [external] + H+ [external] -> (R)-Glycerate [internal] + H+ [internal]
   Genes: PA1051 or PA2210

2135. TO1000769
   n-formyl-l-aspartate [external] + H+ [external] -> n-formyl-l-aspartate [internal] + H+ [internal]
   Genes: lysP [PA4628]

2136. TI0000769
   n-formyl-l-aspartate [internal] -> n-formyl-l-aspartate [external]
   Genes: PA4783

2137. TO0000769
   n-formyl-l-aspartate [external] -> n-formyl-l-aspartate [internal]
   Genes: oprG [PA4067]

2138. TO1000770
   n-formyl-l-glutamate [external] + H+ [external] -> n-formyl-l-glutamate [internal] + H+ [internal]
   Genes: lysP [PA4628]

2139. TI0000770
   n-formyl-l-glutamate [internal] -> n-formyl-l-glutamate [external]
   Genes: PA4783

2140. TO0000770
   n-formyl-l-glutamate [external] -> n-formyl-l-glutamate [internal]
   Genes: oprG [PA4067]

2141. TO1000771
   N-Methyl-L-glutamate [external] + H+ [external] -> N-Methyl-L-glutamate [internal] + H+ [internal]
   Genes: lysP [PA4628]

2142. TI0000771
   N-Methyl-L-glutamate [internal] -> N-Methyl-L-glutamate [external]
   Genes: PA4783

2143. TO0000771
   N-Methyl-L-glutamate [external] -> N-Methyl-L-glutamate [internal]
   Genes: oprG [PA4067]

2144. TO0003158
   Nicotianamine [external] -> Nicotianamine [internal]
   Genes: oprG [PA4067]

2145. TI0003158
   Nicotianamine [internal] -> Nicotianamine [external]
   Genes: PA4783

2146. TO1003158
   Nicotianamine [external] + H+ [external] -> H+ [internal] + Nicotianamine [internal]
   Genes: lysP [PA4628] or PA0220

2147. TO1000779
   3,5-Diiodotyrosine [external] + H+ [external] -> 3,5-Diiodotyrosine [internal] + H+ [internal]
   Genes: lysP [PA4628]

2148. TI0000779
   3,5-Diiodotyrosine [internal] -> 3,5-Diiodotyrosine [external]
   Genes: PA4783

2149. TO0000779
   3,5-Diiodotyrosine [external] -> 3,5-Diiodotyrosine [internal]
   Genes: oprG [PA4067]

2150. TO0016473
   DL-Formylisoglutamine [external] -> DL-Formylisoglutamine [internal]
   Genes: oprG [PA4067]

2151. TI0016473
   DL-Formylisoglutamine [internal] -> DL-Formylisoglutamine [external]
   Genes: PA4783

2152. TO1016473
   DL-Formylisoglutamine [external] + H+ [external] -> H+ [internal] + DL-Formylisoglutamine [internal]
   Genes: lysP [PA4628]

2153. TR0008438
   Vanadate [internal] <-> Vanadate [external]
   Genes: oprO [PA3280] or hscA [PA3810] or oprP [PA3279] or dnaK [PA4761]

2154. TO1008438
   Vanadate [external] + H+ [external] -> H+ [internal] + Vanadate [internal]
   Genes: PA3839

2155. TZ2900060
   2 Vanadate [internal] + H+ [external] <-> H+ [internal] + 2 Vanadate [external]
   Genes: PA1951

2156. TO0008438
   Vanadate [external] -> Vanadate [internal]
   Genes: PA0240 or opdK [PA4898] or mscL [PA4614] or PA1037

2157. TI0008438
   Vanadate [internal] -> Vanadate [external]
   Genes: mscL [PA4614] or PA4394 or PA5022

2158. TO1108438
   Na [external] + Vanadate [external] -> Na [internal] + Vanadate [internal]
   Genes: PA3839

2159. TO1018044
   N-Acyl-L-homoserine [external] + H+ [external] -> H+ [internal] + N-Acyl-L-homoserine [internal]
   Genes: lysP [PA4628]

2160. TI0018044
   N-Acyl-L-homoserine [internal] -> N-Acyl-L-homoserine [external]
   Genes: PA4783

2161. TO0018044
   N-Acyl-L-homoserine [external] -> N-Acyl-L-homoserine [internal]
   Genes: oprG [PA4067]

2162. TO1000767
   N-Acetyl-L-aspartic acid [external] + H+ [external] -> H+ [internal] + N-Acetyl-L-aspartic acid [internal]
   Genes: lysP [PA4628]

2163. TI0000767
   N-Acetyl-L-aspartic acid [internal] -> N-Acetyl-L-aspartic acid [external]
   Genes: PA4783

2164. TO0000767
   N-Acetyl-L-aspartic acid [external] -> N-Acetyl-L-aspartic acid [internal]
   Genes: oprG [PA4067]

2165. TO1000768
   N-Carbamoylsarcosine [external] + H+ [external] -> N-Carbamoylsarcosine [internal] + H+ [internal]
   Genes: lysP [PA4628] or PA0220

2166. TI0000768
   N-Carbamoylsarcosine [internal] -> N-Carbamoylsarcosine [external]
   Genes: PA4783

2167. TO0000768
   N-Carbamoylsarcosine [external] -> N-Carbamoylsarcosine [internal]
   Genes: oprG [PA4067]

2168. TO0016472
   4,5-Diamino-5-oxopentanoic acid [external] -> 4,5-Diamino-5-oxopentanoic acid [internal]
   Genes: oprG [PA4067]

2169. TI0016472
   4,5-Diamino-5-oxopentanoic acid [internal] -> 4,5-Diamino-5-oxopentanoic acid [external]
   Genes: PA4783

2170. TO1016472
   4,5-Diamino-5-oxopentanoic acid [external] + H+ [external] -> 4,5-Diamino-5-oxopentanoic acid [internal] + H+ [internal]
   Genes: lysP [PA4628] or PA0220

2171. TO0004461
   minocycline [external] -> minocycline [internal]
   Genes: PA0240 or opdK [PA4898]

2172. TI3000845
   minocycline [internal] + Water [internal] + Adenosine 5'-triphosphate [internal] -> minocycline [external] + adenosine 5'-diphosphate [internal] + Phosphoric acid [internal]
   Genes: msbA [PA4997] and PA0860

2173. TI2004461
   minocycline [internal] + H+ [external] -> minocycline [external] + H+ [internal]
   Genes: (mexA [PA0425] and mexB [PA0426]) or (oprM [PA0427] and PA2019 and PA2018) or (PA2527 and PA2526) or (mexD [PA4598] and mexA [PA0425]) or (mexD [PA4598] and oprM [PA0427] and mexA [PA0425]) or (oprM [PA0427] and mexA [PA0425] and mexB [PA0426]) or (oprN [PA2495] and mexF [PA2494] and mexE [PA2493]) or (PA2528 and PA2527 and PA2526 and PA2525) or (PA3523 and PA3522 and PA3521) or PA1131 or PA1436 or PA3676 or PA4136 or PA1108 or PA0158 or PA4375

2174. TI2004084
   ceftriaxone [internal] + H+ [external] -> ceftriaxone [external] + H+ [internal]
   Genes: (oprM [PA0427] and mexA [PA0425] and mexB [PA0426]) or (oprM [PA0427] and PA2019 and PA2018) or (mexD [PA4598] and mexA [PA0425])

2175. TO0004084
   ceftriaxone [external] -> ceftriaxone [internal]
   Genes: PA3362

2176. TI3000898
   Water [internal] + ceftriaxone [internal] + Adenosine 5'-triphosphate [internal] -> ceftriaxone [external] + adenosine 5'-diphosphate [internal] + Phosphoric acid [internal]
   Genes: msbA [PA4997]

2177. TI0000886
   d-3-aminoisobutanoate [internal] -> d-3-aminoisobutanoate [external]
   Genes: PA4783

2178. TO1000886
   d-3-aminoisobutanoate [external] + H+ [external] -> H+ [internal] + d-3-aminoisobutanoate [internal]
   Genes: lysP [PA4628]

2179. TO0000886
   d-3-aminoisobutanoate [external] -> d-3-aminoisobutanoate [internal]
   Genes: oprG [PA4067]

2180. TO1003815
   N-Acyl-D-aspartate [external] + H+ [external] -> N-Acyl-D-aspartate [internal] + H+ [internal]
   Genes: lysP [PA4628]

2181. TI0003815
   N-Acyl-D-aspartate [internal] -> N-Acyl-D-aspartate [external]
   Genes: PA4783

2182. TO0003815
   N-Acyl-D-aspartate [external] -> N-Acyl-D-aspartate [internal]
   Genes: oprG [PA4067]

2183. TO0008806
   WAY-GAR-936 [external] -> WAY-GAR-936 [internal]
   Genes: PA0240 or opdK [PA4898]

2184. TI2008806
   WAY-GAR-936 [internal] + H+ [external] -> WAY-GAR-936 [external] + H+ [internal]
   Genes: (mexA [PA0425] and mexB [PA0426]) or (oprM [PA0427] and PA2019 and PA2018) or (PA2527 and PA2526) or (mexD [PA4598] and mexA [PA0425]) or (mexD [PA4598] and oprM [PA0427] and mexA [PA0425]) or (oprM [PA0427] and mexA [PA0425] and mexB [PA0426]) or (oprN [PA2495] and mexF [PA2494] and mexE [PA2493]) or (PA2528 and PA2527 and PA2526 and PA2525) or (PA3523 and PA3522 and PA3521) or PA1131 or PA1436 or PA3676 or PA4136 or PA0158 or PA4375

2185. TI3000771
   Water [internal] + WAY-GAR-936 [internal] + Adenosine 5'-triphosphate [internal] -> WAY-GAR-936 [external] + adenosine 5'-diphosphate [internal] + Phosphoric acid [internal]
   Genes: msbA [PA4997] and PA0860

2186. TI0001319
   homoarginine [internal] -> homoarginine [external]
   Genes: PA4783

2187. TO1001319
   homoarginine [external] + H+ [external] -> homoarginine [internal] + H+ [internal]
   Genes: lysP [PA4628] or PA0220

2188. TO0001319
   homoarginine [external] -> homoarginine [internal]
   Genes: oprG [PA4067]

2189. TO0012070
   Polymannuronate [external] -> Polymannuronate [internal]
   Genes: pelF [PA3059] and pelG [PA3058]

2190. TI0012070
   Polymannuronate [internal] -> Polymannuronate [external]
   Genes: pelF [PA3059] and pelG [PA3058]

2191. TR0012070
   Polymannuronate [external] <-> Polymannuronate [internal]
   Genes: ndvB [PA1163] or oprB [PA3186] or PA2291

2192. TO0000069
   Tyrosine [external] -> Tyrosine [internal]
   Genes: opdC [PA0162] or opdT [PA2505] or oprG [PA4067] or PA2760

2193. TI0000069
   Tyrosine [internal] -> Tyrosine [external]
   Genes: PA4783

2194. TO1000069
   Tyrosine [external] + H+ [external] -> H+ [internal] + Tyrosine [internal]
   Genes: PA3934 or gabP [PA0129] or lysP [PA4628] or PA0220

2195. TR1000069
   Tyrosine [external] + H+ [external] <-> H+ [internal] + Tyrosine [internal]
   Genes: aroP1 [PA3000] or aroP2 [PA0866] or gabP [PA0129] or PA5097 or PA2079

2196. TO3001054
   Water [internal] + Adenosine 5'-triphosphate [internal] + Tyrosine [external] -> adenosine 5'-diphosphate [internal] + Phosphoric acid [internal] + Tyrosine [internal]
   Genes: (braD [PA1073] and braC [PA1074] and braF [PA1071] and braE [PA1072] and braG [PA1070] and PA4913) or (PA1807 and PA1810 and PA1808 and PA1809)

2197. TI0012866
   n-acyl-d-amino acid [internal] -> n-acyl-d-amino acid [external]
   Genes: PA4783

2198. TO1012866
   n-acyl-d-amino acid [external] + H+ [external] -> H+ [internal] + n-acyl-d-amino acid [internal]
   Genes: lysP [PA4628] or PA0220

2199. TO0012866
   n-acyl-d-amino acid [external] -> n-acyl-d-amino acid [internal]
   Genes: oprG [PA4067]

2200. TO0000065
   l-tryptophan [external] -> l-tryptophan [internal]
   Genes: oprG [PA4067]

2201. TI0000065
   l-tryptophan [internal] -> l-tryptophan [external]
   Genes: PA4783

2202. TO3000333
   Water [internal] + Adenosine 5'-triphosphate [internal] + l-tryptophan [external] -> adenosine 5'-diphosphate [internal] + Phosphoric acid [internal] + l-tryptophan [internal]
   Genes: PA1807 and PA1810 and PA1808 and PA1809

2203. TR1000065
   l-tryptophan [external] + H+ [external] <-> H+ [internal] + l-tryptophan [internal]
   Genes: mtr [PA5434] or aroP1 [PA3000] or aroP2 [PA0866] or gabP [PA0129] or PA5097 or PA2079

2204. TO1000065
   l-tryptophan [external] + H+ [external] -> H+ [internal] + l-tryptophan [internal]
   Genes: PA3934 or gabP [PA0129] or lysP [PA4628] or PA0220

2205. TO0000060
   L-Methionine [external] -> L-Methionine [internal]
   Genes: oprG [PA4067]

2206. TI0000060
   L-Methionine [internal] -> L-Methionine [external]
   Genes: PA4783

2207. TO1000060
   L-Methionine [external] + H+ [external] -> H+ [internal] + L-Methionine [internal]
   Genes: PA3934 or lysP [PA4628] or PA0220

2208. TI2000060
   L-Methionine [internal] + H+ [external] -> L-Methionine [external] + H+ [internal]
   Genes: PA4757

2209. TO3000768
   Water [internal] + L-Methionine [external] + Adenosine 5'-triphosphate [internal] -> adenosine 5'-diphosphate [internal] + Phosphoric acid [internal] + L-Methionine [internal]
   Genes: (PA1807 and PA1810 and PA1808 and PA1809) or (PA5503 and PA5504 and PA3931)

2210. TO3001703
   Water [internal] + Adenosine 5'-triphosphate [internal] + capreomycin [external] -> capreomycin [internal] + adenosine 5'-diphosphate [internal] + Phosphoric acid [internal]
   Genes: (PA1807 and PA1810 and PA1808 and PA1809) or PA1113

2211. TZ9900127
   capreomycin [internal] + H+ [internal] -> H+ [internal] + capreomycin [external]
   Genes: oprM [PA0427] and PA3523 and PA3522